Path2Models BMID000000140623: Chlorocyclohexane and chlorobenzene degradation
Organism: Ruegeria pomeroyi (strain ATCC 700808 / DSM 15171 / DSS-3)
4 reactions and 4 genes.
The model assigns no subsystems; reactions are grouped by the KEGG pathway of their KEGG reaction, so a group may be only a fragment of its pathway. Arrows are two-way because the pipeline did not curate directions.

1. R05390, EC 5.5.1.1
   H(+) + 3-chloro-cis,cis-muconate(2-) ⇌ CO(2) + Cl(-) + protoanemonin  (intracellular)
   Genes: SPO3667
   KEGG R05390

2. Chloroacetic acid halidohydrolase, EC 3.8.1.10, 3.8.1.2, 3.8.1.3, 3.8.1.9
   H(+) + glycolate + Cl(-) ⇌ chloroacetate + H2O  (intracellular)
   Genes: SPO2473 or SPOA0437
   KEGG R05287

3. R05446, EC 1.14.13.-
   H2O + Cl(-) + 5-chlorohydroxyquinol + 2 NAD(+) ⇌ H(+) + 2 NADH(2-) + 2,5-dichloro-p-quinol + dioxygen  (intracellular)
   Genes: SPO3737
   KEGG R05446

4. benzene,NADH:oxygene 1,2-oxidoreductase, EC 1.14.12.3
   H(+) + NADH(2-) + benzene + dioxygen ⇌ cis-1,2-dihydrobenzene-1,2-diol + NAD(+)  (intracellular)
   Genes: SPO3737
   KEGG R03543